One subsystem of AGORA2 Escherichia coli O111 H8 str CVM9574, a genome-scale metabolic model of Escherichia coli O111 H8 str CVM9574, version 2.01: 6 reactions and 4 genes.

reaction | equation | compartment | EC | gene rule | PMID
L-ascorbate 6-phosphate lactonase | L-ascorbate-6-phosphate + H2O -> 3-keto-L-gulonate-6-phosphate + H+ | cytosol | 3.1.1.- | BC92_RS16050 | -
galactarate dehydratase | D-Galactarate -> 5-Dehydro-4-deoxy-D-glucarate + H2O | cytosol | 4.2.1.42 | BC92_RS19120 | -
5-dehydro-4-deoxyglucarate aldolase | 5-Dehydro-4-deoxy-D-glucarate -> 2-Hydroxy-3-oxopropanoate + Pyruvate | cytosol | 4.1.2.20 | BC92_RS19110 | -
2-dehydro-3-deoxyglucarate aldolase (EC 4.1.2.20) | 2-Hydroxy-3-oxopropanoate + Pyruvate <-> 2-Dehydro-3-deoxy-D-glucarate | cytosol | 4.1.2.20 | BC92_RS19110 | -
glucarate dehydratase | D-glucarate(2-) -> 5-Dehydro-4-deoxy-D-glucarate + H2O | cytosol | 4.2.1.40 | BC92_RS25490 | -
D-glucarate hydro-lyase | D-glucarate(2-) -> 2-Dehydro-3-deoxy-D-glucarate + H2O | cytosol | 4.2.1.40 | BC92_RS25490 | -

Genes: BC92_RS19110, BC92_RS16050, BC92_RS19120, BC92_RS25490

Subsystem: Ascorbate and aldarate metabolism